One subsystem of Bacillus_subtilis_subsp._subtilis_str._168_SEED_model (yw595/SEED), a genome-scale metabolic model of Bacillus subtilis subsp. subtilis str. 168: 13 reactions and 13 genes.
The model file names no subsystems; reactions are grouped by the subsystem or pathway that their identifiers have in BiGG, VMH, KEGG or MetaCyc, so a group may be only a fragment of its pathway.

reaction | equation | compartment | EC | gene rule | PMID
ATP:nicotinamide-nucleotide adenylyltransferase | ATP + Nicotinamide ribonucleotide <-> NAD + PPi | cytosol | 2.7.7.18 | peg.2567 | -
L-aspartate oxidase | O2 + L-Aspartate -> H2O2 + H+ + Iminoaspartate | cytosol | 1.4.3.16 | peg.2790 | -
quinolinate synthase | Glycerone-phosphate + Iminoaspartate -> 2 H2O + Phosphate + H+ + Quinolinate | cytosol | 2.5.1.72 | peg.2788 | -
Nicotinate-nucleotide:pyrophosphate phosphoribosyltransferase | 2 H+ + PRPP + Quinolinate -> CO2 + PPi + Nicotinate ribonucleotide | cytosol | 2.4.2.19 | peg.2789 | -
ATP:nicotinamide-nucleotide adenylyltransferase | ATP + Nicotinate ribonucleotide <-> PPi + Deamido-NAD | cytosol | 2.7.7.18 | peg.2567 | -
Deamino-NAD+:ammonia ligase (AMP-forming) | ATP + NH3 + Deamido-NAD -> NAD + PPi + AMP | cytosol | 6.3.1.5, 6.3.5.1 | peg.314 | -
Nicotinate D-ribonucleotide:pyrophosphate phosphoribosyltransferase | PPi + Nicotinate ribonucleotide <-> H+ + PRPP + Niacin | cytosol | 2.4.2.11 | peg.3178 | -
Nicotinate D-ribonucleoside:orthophosphate ribosyltransferase | Phosphate + Nicotinate D-ribonucleoside <-> Niacin + Ribose 1-phosphate | cytosol | 2.4.2.1 | (peg.2354) or (peg.1967) | -
N-Ribosylnicotinamide:orthophosphate ribosyltransferase | Phosphate + N-Ribosylnicotinamide <-> Nicotinamide + Ribose 1-phosphate | cytosol | 2.4.2.1 | (peg.2354) or (peg.1967) | -
Nicotinamide amidohydrolase | H2O + Nicotinamide -> NH3 + Niacin | cytosol | 3.5.1.19, 3.5.1.4 | (peg.3179) or (peg.17) | -
Nicotinate D-ribonucleotide phosphohydrolase | H2O + Nicotinate ribonucleotide -> Phosphate + H+ + Nicotinate D-ribonucleoside | cytosol | 3.1.3.5 | (peg.784) or (peg.733) | -
ATP:NAD+ 2'-phosphotransferase | ATP + NAD <-> NADP + ADP | cytosol | 2.7.1.23 | peg.1162 | -
Nicotinamide ribonucleotide phosphohydrolase | H2O + Nicotinamide ribonucleotide -> Phosphate + H+ + N-Ribosylnicotinamide | cytosol | 3.1.3.5 | (peg.784) or (peg.733) | -

Genes: peg.2788, peg.2354, peg.1967, peg.2567, peg.3179, peg.17, peg.3178, peg.2789, peg.314, peg.2790, peg.1162, peg.784, peg.733

Subsystem: Nicotinate and nicotinamide metabolism